One subsystem of SRR9219910.asm1 (Gibbons-Lab/2021_microbiome_course_data), a genome-scale metabolic model of an organism or community that the file does not name: 285 reactions and 13 genes (part 1 of 2).
The model file names no subsystems; reactions are grouped by the subsystem or pathway that their identifiers have in BiGG, VMH, KEGG or MetaCyc, so a group may be only a fragment of its pathway.

1. (R)-Propane-1,2-diol transport via diffusion (extracellular to periplasm)
   (R)-Propane-1,2-diol [extracellular space] <-> (R)-Propane-1,2-diol [periplasm]
   Genes: k141_110_60 or k141_134_41 or k141_186_22 or k141_24_21

2. (S)-Propane-1,2-diol transport via diffusion (extracellular to periplasm)
   (S)-Propane-1,2-diol [extracellular space] <-> (S)-Propane-1,2-diol [periplasm]
   Genes: k141_110_60 or k141_134_41 or k141_186_22 or k141_24_21

3. 23cAMP transport via diffusion (extracellular to periplasm)
   2',3'-Cyclic AMP [extracellular space] <-> 2',3'-Cyclic AMP [periplasm]
   Genes: k141_110_60 or k141_134_41 or k141_186_22 or k141_24_21 or k141_97_2

4. 23cCMP transport via diffusion (extracellular to periplasm)
   2',3'-Cyclic CMP [extracellular space] <-> 2',3'-Cyclic CMP [periplasm]
   Genes: k141_110_60 or k141_134_41 or k141_186_22 or k141_24_21 or k141_97_2

5. 23cGMP transport via diffusion (extracellular to periplasm)
   2',3'-Cyclic GMP [extracellular space] <-> 2',3'-Cyclic GMP [periplasm]
   Genes: k141_110_60 or k141_134_41 or k141_186_22 or k141_24_21 or k141_97_2

6. 23cUMP transport via diffusion (extracellular to periplasm)
   2',3'-Cyclic UMP [extracellular space] <-> 2',3'-Cyclic UMP [periplasm]
   Genes: k141_110_60 or k141_134_41 or k141_186_22 or k141_24_21 or k141_97_2

7. 2,3-diaminopropionate transport via diffusion
   2,3-diaminopropionate [extracellular space] <-> 2,3-diaminopropionate [periplasm]
   Genes: k141_110_60 or k141_134_41 or k141_186_22 or k141_24_21 or k141_97_2

8. Meso-2,6-Diaminoheptanedioate transport via diffusion (extracellular to periplasm)
   Meso-2,6-Diaminoheptanedioate [extracellular space] <-> Meso-2,6-Diaminoheptanedioate [periplasm]
   Genes: k141_110_60 or k141_134_41 or k141_186_22 or k141_24_21 or k141_97_2

9. D Glycerate 2 phosphate transport via diffusion extracellular to periplasm
   D-Glycerate 2-phosphate [extracellular space] <-> D-Glycerate 2-phosphate [periplasm]
   Genes: k141_110_60 or k141_134_41 or k141_186_22 or k141_24_21

10. Dihydroxyphenylacetaldehyde transport via diffusion (extracellular to periplasm)
   3,4-Dihydroxyphenylacetaldehyde [extracellular space] <-> 3,4-Dihydroxyphenylacetaldehyde [periplasm]
   Genes: k141_110_60 or k141_134_41 or k141_186_22 or k141_24_21 or k141_97_2

11. 3AMP transport via diffusion (extracellular to periplasm)
   3 AMP [extracellular space] <-> 3 AMP [periplasm]
   Genes: k141_110_60 or k141_134_41 or k141_186_22 or k141_24_21 or k141_97_2

12. 3CMP transport via diffusion (extracellular to periplasm)
   3 CMP [extracellular space] <-> 3 CMP [periplasm]
   Genes: k141_110_60 or k141_134_41 or k141_186_22 or k141_24_21 or k141_97_2

13. 3GMP transport via diffusion (extracellular to periplasm)
   Guanosine 3 phosphate [extracellular space] <-> Guanosine 3 phosphate [periplasm]
   Genes: k141_110_60 or k141_134_41 or k141_186_22 or k141_24_21 or k141_97_2

14. LalaDgluMdap (tripeptide) transport via diffusion (extracellular to periplasm)
   L-alanine-D-glutamate-meso-2,6-diaminoheptanedioate [extracellular space] <-> L-alanine-D-glutamate-meso-2,6-diaminoheptanedioate [periplasm]
   Genes: k141_110_60 or k141_134_41 or k141_186_22 or k141_24_21 or k141_97_2

15. 3 Phospho D glycerate transport via diffusion extracellular to periplasm
   3-Phospho-D-glycerate [extracellular space] <-> 3-Phospho-D-glycerate [periplasm]
   Genes: k141_110_60 or k141_134_41 or k141_186_22 or k141_24_21

16. 3UMP transport via diffusion (extracellular to periplasm)
   3 UMP [extracellular space] <-> 3 UMP [periplasm]
   Genes: k141_110_60 or k141_134_41 or k141_186_22 or k141_24_21 or k141_97_2

17. 3 hydroxyphenylacetic acid transport via diffusion extracellular to periplasm
   3 Hydroxyphenylacetic acid C8H8O3 [extracellular space] <-> 3 Hydroxyphenylacetic acid C8H8O3 [periplasm]
   Genes: k141_110_60 or k141_134_41 or k141_186_22 or k141_24_21

18. 4-hydroxyphenylacetaldehyde transport via diffusion (extracellular to periplasm)
   4-Hydroxyphenylacetaldehyde [extracellular space] <-> 4-Hydroxyphenylacetaldehyde [periplasm]
   Genes: k141_110_60 or k141_134_41 or k141_186_22 or k141_24_21 or k141_97_2

19. LalaDgluMdapDala (pentapeptide) transport via diffusion (extracellular to periplasm)
   L-alanine-D-glutamate-meso-2,6-diaminoheptanedioate-D-alanine [extracellular space] <-> L-alanine-D-glutamate-meso-2,6-diaminoheptanedioate-D-alanine [periplasm]
   Genes: k141_110_60 or k141_134_41 or k141_186_22 or k141_24_21 or k141_97_2

20. 4 hydroxyphenylacetate transport via diffusion extracellular to periplasm
   4 Hydroxyphenylacetic acid C8H8O3 [extracellular space] <-> 4 Hydroxyphenylacetic acid C8H8O3 [periplasm]
   Genes: k141_110_60 or k141_134_41 or k141_186_22 or k141_24_21

21. 5-Dehydro-D-gluconate transport via diffusion (extracellular to periplasm)
   5-Dehydro-D-gluconate [extracellular space] <-> 5-Dehydro-D-gluconate [periplasm]
   Genes: k141_110_60 or k141_134_41 or k141_186_22 or k141_24_21 or k141_97_2

22. 5-Methylthio-D-ribose transport via proton diffusion (extracellular to periplasm)
   5-Methylthio-D-ribose [extracellular space] <-> 5-Methylthio-D-ribose [periplasm]
   Genes: k141_110_60 or k141_134_41 or k141_186_22 or k141_24_21

23. 4-aminobutyrate transport via diffusion (extracellular to periplasm)
   4-Aminobutanoate [extracellular space] <-> 4-Aminobutanoate [periplasm]
   Genes: k141_110_60 or k141_134_41 or k141_186_22 or k141_24_21 or k141_97_2

24. Acetoacetate transport via diffusion (extracellular to periplasm)
   Acetoacetate [extracellular space] <-> Acetoacetate [periplasm]
   Genes: k141_110_60 or k141_134_41 or k141_186_22 or k141_24_21

25. Acetaldehyde transport via diffusion (extracellular to periplasm)
   Acetaldehyde [extracellular space] <-> Acetaldehyde [periplasm]
   Genes: k141_110_60 or k141_134_41 or k141_186_22 or k141_24_21 or k141_97_2

26. N-acetyl-D-galactosamine 1-phosphate transport via diffusion (extracellular to periplasm)
   N-Acetyl-D-galactosamine 1-phosphate [extracellular space] <-> N-Acetyl-D-galactosamine 1-phosphate [periplasm]
   Genes: k141_110_60 or k141_134_41 or k141_186_22 or k141_24_21 or k141_97_2

27. N-acetyl-D-galactosamine transport via diffusion (extracellular to periplasm)
   N-Acetyl-D-galactosamine [extracellular space] <-> N-Acetyl-D-galactosamine [periplasm]
   Genes: k141_110_60 or k141_134_41 or k141_186_22 or k141_24_21 or k141_97_2

28. N-acetyl-D-glucosamine 1-phosphate transport via diffusion (extracellular to periplasm)
   N-Acetyl-D-glucosamine 1-phosphate [extracellular space] <-> N-Acetyl-D-glucosamine 1-phosphate [periplasm]
   Genes: k141_110_60 or k141_134_41 or k141_186_22 or k141_24_21 or k141_97_2

29. N-Acetyl-D-glucosamine transport via diffusion (extracellular to periplasm)
   N-Acetyl-D-glucosamine [extracellular space] <-> N-Acetyl-D-glucosamine [periplasm]
   Genes: k141_110_60 or k141_134_41 or k141_186_22 or k141_24_21 or k141_97_2

30. N-acetyl-D-mannosamine transport via diffusion (extracellular to periplasm)
   N-Acetyl-D-mannosamine [extracellular space] <-> N-Acetyl-D-mannosamine [periplasm]
   Genes: k141_110_60 or k141_134_41 or k141_186_22 or k141_24_21 or k141_97_2

31. N-acetylmuramate transport via diffusion (extracellular to periplasm)
   N-Acetylmuramate [extracellular space] -> N-Acetylmuramate [periplasm]
   Genes: k141_110_60 or k141_134_41 or k141_186_22 or k141_24_21 or k141_97_2

32. Cisaconitat transport via diffusion extracellular to periplasm
   Cis-Aconitate [extracellular space] <-> Cis-Aconitate [periplasm]
   Genes: k141_110_60 or k141_134_41 or k141_186_22 or k141_24_21

33. O-Acetyl-L-serine transport via diffusion (extracellular to periplasm)
   O-Acetyl-L-serine [extracellular space] <-> O-Acetyl-L-serine [periplasm]
   Genes: k141_110_60 or k141_134_41 or k141_186_22 or k141_24_21 or k141_97_2

34. Acetate transport via diffusion (extracellular to periplasm)
   Acetate [extracellular space] <-> Acetate [periplasm]
   Genes: k141_110_60 or k141_134_41 or k141_186_22 or k141_24_21 or k141_97_2

35. Adenine transport via diffusion (extracellular to periplasm)
   Adenine [extracellular space] <-> Adenine [periplasm]
   Genes: k141_110_60 or k141_134_41 or k141_186_22 or k141_24_21 or k141_97_2

36. AEP transport via diffusion extracellular to periplasm
   2-Aminoethylphosphonate [extracellular space] <-> 2-Aminoethylphosphonate [periplasm]
   Genes: k141_110_60 or k141_134_41 or k141_186_22 or k141_24_21

37. Agmatine transport via diffusion (extracellular to periplasm)
   Agmatine [extracellular space] <-> Agmatine [periplasm]
   Genes: k141_110_60 or k141_134_41 or k141_186_22 or k141_24_21 or k141_97_2

38. Aminoimidazole riboside transport via diffusion extracellular to periplasm
   Aminoimidazole-riboside [extracellular space] <-> Aminoimidazole-riboside [periplasm]
   Genes: k141_110_60 or k141_134_41 or k141_186_22 or k141_24_21

39. Alpha-ketoglutarate transport via diffusion (extracellular to periplasm)
   2-Oxoglutarate [extracellular space] <-> 2-Oxoglutarate [periplasm]
   Genes: k141_110_60 or k141_134_41 or k141_186_22 or k141_24_21 or k141_97_2

40. D-alanyl-D-alanine (DalaDala) transport via diffusion (extracellular to periplasm)
   D-Alanyl-D-alanine [extracellular space] <-> D-Alanyl-D-alanine [periplasm]
   Genes: k141_110_60 or k141_134_41 or k141_186_22 or k141_24_21 or k141_97_2

41. L-alanine transport via diffusion (extracellular to periplasm)
   L-Alanine [extracellular space] <-> L-Alanine [periplasm]
   Genes: k141_110_60 or k141_134_41 or k141_186_22 or k141_24_21 or k141_97_2

42. Allantoin transport via diffusion (extracellular to periplasm)
   Allantoin [extracellular space] <-> Allantoin [periplasm]
   Genes: k141_110_60 or k141_134_41 or k141_186_22 or k141_24_21

43. Allose transport via diffusion (extracellular to periplasm)
   D-Allose [extracellular space] <-> D-Allose [periplasm]
   Genes: k141_110_60 or k141_134_41 or k141_186_22 or k141_24_21 or k141_97_2

44. AMP transport via diffusion (extracellular to periplasm)
   AMP [extracellular space] <-> AMP [periplasm]
   Genes: k141_110_60 or k141_134_41 or k141_186_22 or k141_24_21 or k141_97_2

45. GlcNAc-anhMurNAc transport via diffusion (extracellular to periplasm)
   N-Acetyl-D-glucosamine(anhydrous)N-Acetylmuramic acid [extracellular space] <-> N-Acetyl-D-glucosamine(anhydrous)N-Acetylmuramic acid [periplasm]
   Genes: k141_110_60 or k141_134_41 or k141_186_22 or k141_24_21 or k141_97_2

46. Arbutin transport via diffusion (extracellular to periplasm)
   Arbutin [extracellular space] -> Arbutin [periplasm]
   Genes: k141_110_60 or k141_134_41 or k141_186_22 or k141_24_21

47. L-arabinose transport via diffusion (extracellular to periplasm)
   L-Arabinose [extracellular space] <-> L-Arabinose [periplasm]
   Genes: k141_110_60 or k141_134_41 or k141_186_22 or k141_24_21 or k141_97_2

48. L-arginine transport via diffusion (extracellular to periplasm)
   L-Arginine [extracellular space] <-> L-Arginine [periplasm]
   Genes: k141_110_60 or k141_134_41 or k141_186_22 or k141_24_21 or k141_97_2

49. L-ascorbate transport via diffusion (extracellular to periplasm)
   L-Ascorbate [extracellular space] <-> L-Ascorbate [periplasm]
   Genes: k141_110_60 or k141_134_41 or k141_186_22 or k141_24_21 or k141_97_2

50. L-asparagine transport via diffusion (extracellular to periplasm)
   L-Asparagine [extracellular space] <-> L-Asparagine [periplasm]
   Genes: k141_110_60 or k141_134_41 or k141_186_22 or k141_24_21 or k141_97_2

51. Arsenite transport via diffusion (extracellular to periplasm)
   Arsenite [extracellular space] <-> Arsenite [periplasm]
   Genes: k141_110_60 or k141_134_41 or k141_186_22 or k141_24_21 or k141_97_2

52. L-aspartate transport via diffusion (extracellular to periplasm)
   L-Aspartate [extracellular space] <-> L-Aspartate [periplasm]
   Genes: k141_110_60 or k141_134_41 or k141_186_22 or k141_24_21 or k141_97_2

53. Beta-alanine transport via diffusion (extracellular to periplasm)
   Beta-Alanine [extracellular space] <-> Beta-Alanine [periplasm]
   Genes: k141_110_60 or k141_134_41 or k141_186_22 or k141_24_21 or k141_97_2

54. Butanesulfonate transport via diffusion (extracellular to periplasm)
   Butanesulfonate [extracellular space] <-> Butanesulfonate [periplasm]
   Genes: k141_110_60 or k141_134_41 or k141_186_22 or k141_24_21 or k141_97_2

55. Butyrate transport via diffusion (extracellular to periplasm)
   Butyrate (n-C4:0) [extracellular space] <-> Butyrate (n-C4:0) [periplasm]
   Genes: k141_110_60 or k141_134_41 or k141_186_22 or k141_24_21 or k141_97_2

56. Calcium (Ca+2) transport via diffusion (extracellular to periplasm), EC 3.6.3.8
   Calcium [extracellular space] <-> Calcium [periplasm]
   Genes: k141_110_60 or k141_134_41 or k141_186_22 or k141_24_21 or k141_97_2

57. Cadmium (Cd+2) transport via diffusion (extracellular to periplasm)
   Cadmium [extracellular space] <-> Cadmium [periplasm]
   Genes: k141_110_60 or k141_134_41 or k141_186_22 or k141_24_21 or k141_97_2

58. L-Cysteinylglycine transport via diffusion (extracellular to periplasm)
   Cys Gly [extracellular space] <-> Cys Gly [periplasm]
   Genes: k141_110_60 or k141_134_41 or k141_186_22 or k141_24_21 or k141_97_2

59. Choline transport via diffusion (extracellular to periplasm)
   Choline [extracellular space] <-> Choline [periplasm]
   Genes: k141_110_60 or k141_134_41 or k141_186_22 or k141_24_21 or k141_97_2

60. Chitobiose transport via diffusion (extracellular to periplasm)
   N,N'-diacetylchitobiose [extracellular space] <-> N,N'-diacetylchitobiose [periplasm]
   Genes: k141_110_60 or k141_134_41 or k141_160_91 or k141_186_22 or k141_24_21

61. Citrate transport via diffusion (extracellular to periplasm)
   Citrate [extracellular space] <-> Citrate [periplasm]
   Genes: k141_110_60 or k141_134_41 or k141_186_22 or k141_24_21

62. Cellobiose transport transport via diffusion extracellular to periplasm
   Cellobiose [extracellular space] <-> Cellobiose [periplasm]
   Genes: k141_110_60 or k141_134_41 or k141_186_22 or k141_24_21

63. Chloride (Cl-1) transport via diffusion (extracellular to periplasm)
   Chloride [extracellular space] <-> Chloride [periplasm]
   Genes: k141_110_60 or k141_134_41 or k141_186_22 or k141_24_21 or k141_97_2

64. CMP transport via diffusion (extracellular to periplasm)
   CMP [extracellular space] <-> CMP [periplasm]
   Genes: k141_110_60 or k141_134_41 or k141_186_22 or k141_24_21 or k141_97_2

65. Chloramphenicol transport via diffusion (extracellular to periplasm)
   Chloramphenicol [extracellular space] <-> Chloramphenicol [periplasm]
   Genes: k141_110_60 or k141_134_41 or k141_186_22 or k141_24_21

66. CO2 transport via diffusion (extracellular to periplasm)
   CO2 [extracellular space] <-> CO2 [periplasm]
   Genes: k141_110_60 or k141_134_41 or k141_186_22 or k141_24_21 or k141_97_2 (can also be spontaneous)

67. Cobalt (Co+2) transport via diffusion (extracellular to periplasm)
   Co2+ [extracellular space] <-> Co2+ [periplasm]
   Genes: k141_110_60 or k141_134_41 or k141_186_22 or k141_24_21 or k141_97_2

68. L-carnitine transport via diffusion (extracellular to periplasm)
   L-Carnitine [extracellular space] <-> L-Carnitine [periplasm]
   Genes: k141_110_60 or k141_134_41 or k141_186_22 or k141_24_21 or k141_97_2

69. Cytosine transport via diffusion (extracellular to periplasm)
   Cytosine [extracellular space] <-> Cytosine [periplasm]
   Genes: k141_110_60 or k141_134_41 or k141_186_22 or k141_24_21 or k141_97_2

70. Copper (Cu+2) transport via diffusion (extracellular to periplasm)
   Copper [extracellular space] <-> Copper [periplasm]
   Genes: k141_110_60 or k141_134_41 or k141_186_22 or k141_24_21 or k141_97_2

71. Copper (Cu+1) transport via diffusion (extracellular to periplasm)
   Cu+ [extracellular space] <-> Cu+ [periplasm]
   Genes: k141_110_60 or k141_134_41 or k141_186_22 or k141_24_21 or k141_97_2

72. Cyanide transport via diffusion (extracellular to periplasm)
   Hydrogen cyanide [extracellular space] <-> Hydrogen cyanide [periplasm]
   Genes: k141_110_60 or k141_134_41 or k141_186_22 or k141_24_21 or k141_97_2

73. Cyanate transport via diffusion (extracellular to periplasm)
   Cyanate [extracellular space] <-> Cyanate [periplasm]
   Genes: k141_110_60 or k141_134_41 or k141_186_22 or k141_24_21 or k141_97_2

74. D-cysteine transport via diffusion (extracellular to periplasm)
   D-Cysteine [extracellular space] <-> D-Cysteine [periplasm]
   Genes: k141_110_60 or k141_134_41 or k141_186_22 or k141_24_21 or k141_97_2

75. L-cysteine transport via diffusion (extracellular to periplasm)
   L-Cysteine [extracellular space] <-> L-Cysteine [periplasm]
   Genes: k141_110_60 or k141_134_41 or k141_186_22 or k141_24_21 or k141_97_2

76. Cytidine transport via diffusion (extracellular to periplasm)
   Cytidine [extracellular space] <-> Cytidine [periplasm]
   Genes: k141_110_60 or k141_134_41 or k141_186_22 or k141_24_21 or k141_97_2

77. D-Alanine transport via diffusion (extracellular to periplasm)
   D-Alanine [extracellular space] <-> D-Alanine [periplasm]
   Genes: k141_110_60 or k141_134_41 or k141_186_22 or k141_24_21 or k141_97_2

78. DAMP transport via diffusion (extracellular to periplasm)
   DAMP [extracellular space] <-> DAMP [periplasm]
   Genes: k141_110_60 or k141_134_41 or k141_186_22 or k141_24_21 or k141_97_2

79. 1,5-Diaminopentane transport via diffusion (extracellular to periplasm)
   1,5-Diaminopentane [extracellular space] <-> 1,5-Diaminopentane [periplasm]
   Genes: k141_110_60 or k141_134_41 or k141_186_22 or k141_24_21 or k141_97_2

80. D-arabinose transport via diffusion (extracellular to periplasm)
   D Arabinose [extracellular space] <-> D Arabinose [periplasm]
   Genes: k141_110_60 or k141_134_41 or k141_186_22 or k141_24_21

81. Decanoate transport via diffusion (extracellular to periplasm)
   Decanoate (n-C10:0) [extracellular space] <-> Decanoate (n-C10:0) [periplasm]
   Genes: k141_110_60 or k141_134_41 or k141_186_22 or k141_24_21 or k141_97_2

82. DCMP transport via diffusion (extracellular to periplasm)
   DCMP [extracellular space] <-> DCMP [periplasm]
   Genes: k141_110_60 or k141_134_41 or k141_186_22 or k141_24_21 or k141_97_2

83. 2-dehydro-3-deoxy-D-gluconate transport via diffusion (extracellular to periplasm)
   2-Dehydro-3-deoxy-D-gluconate [extracellular space] <-> 2-Dehydro-3-deoxy-D-gluconate [periplasm]
   Genes: k141_110_60 or k141_134_41 or k141_186_22 or k141_24_21 or k141_97_2

84. DGMP transport via diffusion (extracellular to periplasm)
   DGMP [extracellular space] <-> DGMP [periplasm]
   Genes: k141_110_60 or k141_134_41 or k141_186_22 or k141_24_21 or k141_97_2

85. Deoxyguanosine transport via diffusion (extracellular to periplasm)
   Deoxyguanosine [extracellular space] <-> Deoxyguanosine [periplasm]
   Genes: k141_110_60 or k141_134_41 or k141_186_22 or k141_24_21 or k141_97_2

86. Dihydroxyacetone transport via diffusion (extracellular to periplasm)
   Dihydroxyacetone [extracellular space] <-> Dihydroxyacetone [periplasm]
   Genes: k141_110_60 or k141_134_41 or k141_186_22 or k141_24_21 or k141_97_2

87. DIMP transport via diffusion (extracellular to periplasm)
   DIMP C10H12N4O7P [extracellular space] <-> DIMP C10H12N4O7P [periplasm]
   Genes: k141_110_60 or k141_134_41 or k141_186_22 or k141_24_21 or k141_97_2

88. Deoxyinosine transport via diffusion (extracellular to periplasm)
   Deoxyinosine [extracellular space] <-> Deoxyinosine [periplasm]
   Genes: k141_110_60 or k141_134_41 or k141_186_22 or k141_24_21 or k141_97_2

89. Dimethyl sulfoxide transport via diffusion (extracellular to periplasm)
   Dimethyl sulfoxide [extracellular space] <-> Dimethyl sulfoxide [periplasm]
   Genes: k141_110_60 or k141_134_41 or k141_186_22 or k141_24_21 or k141_97_2

90. Dimethyl sulfide transport via diffusion (extracellular to periplasm)
   Dimethyl sulfide [extracellular space] <-> Dimethyl sulfide [periplasm]
   Genes: k141_110_60 or k141_134_41 or k141_186_22 or k141_24_21 or k141_97_2

91. Dopamine transport via diffusion (extracellular to periplasm)
   Dopamine [extracellular space] <-> Dopamine [periplasm]
   Genes: k141_110_60 or k141_134_41 or k141_186_22 or k141_24_21 or k141_97_2

92. Doxorubicin transport via diffusion (extracellular to periplasm)
   Doxorubicin [extracellular space] <-> Doxorubicin [periplasm]
   Genes: k141_110_60 or k141_134_41 or k141_186_22 or k141_24_21

93. Deoxyribose transport via diffusion extracellular to periplasm
   Deoxyribose [extracellular space] <-> Deoxyribose [periplasm]
   Genes: k141_110_60 or k141_134_41 or k141_186_22 or k141_24_21

94. D-serine transport via diffusion (extracellular to periplasm)
   D-Serine [extracellular space] <-> D-Serine [periplasm]
   Genes: k141_110_60 or k141_134_41 or k141_186_22 or k141_24_21 or k141_97_2

95. DTMP transport via diffusion (extracellular to periplasm)
   DTMP [extracellular space] <-> DTMP [periplasm]
   Genes: k141_110_60 or k141_134_41 or k141_186_22 or k141_24_21 or k141_97_2

96. DUMP transport via diffusion (extracellular to periplasm)
   DUMP [extracellular space] <-> DUMP [periplasm]
   Genes: k141_110_60 or k141_134_41 or k141_186_22 or k141_24_21 or k141_97_2

97. D-xylonate transport via diffusion (extracellular)
   D-Xylonate [extracellular space] <-> D-Xylonate [periplasm]
   Genes: k141_110_60 or k141_186_22 or k141_24_21

98. D-lactate transport via diffusion (extracellular to periplasm)
   D-Lactate [extracellular space] <-> D-Lactate [periplasm]
   Genes: k141_110_60 or k141_134_41 or k141_186_22 or k141_24_21 or k141_97_2

99. Ethanolamine transport via diffusion (extracellular)
   Ethanolamine [extracellular space] <-> Ethanolamine [periplasm]
   Genes: k141_110_60 or k141_134_41 or k141_186_22 or k141_24_21 or k141_97_2

100. Ethanesulfonate transport via diffusion (extracellular to periplasm)
   Ethanesulfonate [extracellular space] <-> Ethanesulfonate [periplasm]
   Genes: k141_110_60 or k141_134_41 or k141_186_22 or k141_24_21 or k141_97_2

101. Ethanol transport via diffusion (extracellular to periplasm)
   Ethanol [extracellular space] <-> Ethanol [periplasm]
   Genes: k141_110_60 or k141_134_41 or k141_186_22 or k141_24_21 or k141_97_2

102. Fructose 6-phosphate transport via diffusion (extracellular to periplasm)
   D-Fructose 6-phosphate [extracellular space] <-> D-Fructose 6-phosphate [periplasm]
   Genes: k141_110_60 or k141_134_41 or k141_186_22 or k141_24_21 or k141_97_2

103. Formaldehyde transport via diffusion (extracellular to periplasm)
   Formaldehyde [extracellular space] <-> Formaldehyde [periplasm]
   Genes: k141_110_60 or k141_134_41 or k141_186_22 or k141_24_21 or k141_97_2

104. Iron (II) transport via diffusion (extracellular to periplasm)
   Fe2+ [extracellular space] <-> Fe2+ [periplasm]
   Genes: k141_110_60 or k141_134_41 or k141_186_22 or k141_24_21 or k141_36_71 or k141_97_2

105. Iron (III) transport via diffusion (extracellular to periplasm)
   Iron (Fe3+) [extracellular space] <-> Iron (Fe3+) [periplasm]
   Genes: k141_110_60 or k141_134_41 or k141_186_22 or k141_24_21 or k141_97_2

106. Formamide transport via diffusion extracellular to periplasm
   Formamide [extracellular space] <-> Formamide [periplasm]
   Genes: k141_110_60 or k141_134_41 or k141_186_22 or k141_24_21

107. Formate transport via diffusion (extracellular to periplasm)
   Formate [extracellular space] <-> Formate [periplasm]
   Genes: k141_110_60 or k141_134_41 or k141_186_22 or k141_24_21 or k141_97_2

108. Fructoselysine transporter via diffusion (extracellular)
   Fructoselysine [extracellular space] <-> Fructoselysine [periplasm]
   Genes: k141_110_60 or k141_134_41 or k141_186_22 or k141_24_21 or k141_97_2

109. D-fructuronate transport via diffusion (extracellular)
   D-Fructuronate [extracellular space] <-> D-Fructuronate [periplasm]
   Genes: k141_110_60 or k141_134_41 or k141_186_22 or k141_24_21 or k141_97_2

110. D-fructose transport via diffusion (extracellular to periplasm)
   D-Fructose [extracellular space] <-> D-Fructose [periplasm]
   Genes: k141_110_60 or k141_134_41 or k141_186_22 or k141_24_21 or k141_97_2

111. L-fucose transport via diffusion (extracellular to periplasm)
   L-Fucose [extracellular space] <-> L-Fucose [periplasm]
   Genes: k141_110_60 or k141_134_41 or k141_186_22 or k141_24_21 or k141_97_2

112. Fumarate transport via diffusion (extracellular to periplasm)
   Fumarate [extracellular space] <-> Fumarate [periplasm]
   Genes: k141_110_60 or k141_134_41 or k141_186_22 or k141_24_21 or k141_97_2

113. Fusidic acid transport via diffusion (extracellular to periplasm)
   Fusidic acid [extracellular space] <-> Fusidic acid [periplasm]
   Genes: k141_110_60 or k141_134_41 or k141_186_22 or k141_24_21

114. D-glucose 1-phosphate transport via diffusion
   D-Glucose 1-phosphate [extracellular space] <-> D-Glucose 1-phosphate [periplasm]
   Genes: k141_110_60 or k141_134_41 or k141_186_22 or k141_24_21 or k141_97_2

115. Glycero-3-phosphocholine transport via diffusion (extracellular to periplasm)
   Sn-Glycero-3-phosphocholine [extracellular space] <-> Sn-Glycero-3-phosphocholine [periplasm]
   Genes: k141_110_60 or k141_134_41 or k141_186_22 or k141_24_21 or k141_97_2

116. Glycero-3-phosphoethanolamine transport via diffusion (extracellular to periplasm)
   Sn-Glycero-3-phosphoethanolamine [extracellular space] <-> Sn-Glycero-3-phosphoethanolamine [periplasm]
   Genes: k141_110_60 or k141_134_41 or k141_186_22 or k141_24_21 or k141_97_2

117. Glycerophoglycerol transport via diffusion (extracellular to periplasm)
   Glycerophosphoglycerol [extracellular space] <-> Glycerophosphoglycerol [periplasm]
   Genes: k141_110_60 or k141_134_41 or k141_186_22 or k141_24_21 or k141_97_2

118. Glycero-3-phospho-1-inositol transport via diffusion (extracellular to periplasm)
   Sn-Glycero-3-phospho-1-inositol [extracellular space] <-> Sn-Glycero-3-phospho-1-inositol [periplasm]
   Genes: k141_110_60 or k141_134_41 or k141_186_22 or k141_24_21 or k141_97_2

119. Glycerophosphserine transport via diffusion (extracellular to periplasm)
   Glycerophosphoserine [extracellular space] <-> Glycerophosphoserine [periplasm]
   Genes: k141_110_60 or k141_134_41 or k141_186_22 or k141_24_21 or k141_97_2

120. Glucose 6-phosphate transport via diffusion (extracellular to periplasm)
   D-Glucose 6-phosphate [extracellular space] <-> D-Glucose 6-phosphate [periplasm]
   Genes: k141_110_60 or k141_134_41 or k141_186_22 or k141_24_21 or k141_97_2

121. D-galactose 1-phosphate transport via diffusion (extracellular to periplasm)
   Alpha-D-Galactose 1-phosphate [extracellular space] <-> Alpha-D-Galactose 1-phosphate [periplasm]
   Genes: k141_110_60 or k141_134_41 or k141_186_22 or k141_24_21 or k141_97_2

122. D Galactosamine transport transport via diffusion extracellular to periplasm
   D Galactosamine C6H13NO5 [extracellular space] <-> D Galactosamine C6H13NO5 [periplasm]
   Genes: k141_110_60 or k141_134_41 or k141_186_22 or k141_24_21

123. Beta D-galactose transport via diffusion (extracellular to periplasm)
   Beta D-Galactose [extracellular space] <-> Beta D-Galactose [periplasm]
   Genes: k141_110_60 or k141_134_41 or k141_186_22 or k141_24_21 or k141_97_2

124. L-galactonate transport via diffusion (extracellular to periplasm)
   L-Galactonate [extracellular space] <-> L-Galactonate [periplasm]
   Genes: k141_110_60 or k141_134_41 or k141_186_22 or k141_24_21 or k141_97_2

125. D-galactonate transport via diffusion (extracellular to periplasm)
   D-Galactonate [extracellular space] <-> D-Galactonate [periplasm]
   Genes: k141_110_60 or k141_134_41 or k141_186_22 or k141_24_21 or k141_97_2

126. D-galactarte transport via diffusion (extracellular to periplasm)
   D-Galactarate [extracellular space] <-> D-Galactarate [periplasm]
   Genes: k141_110_60 or k141_134_41 or k141_186_22 or k141_24_21 or k141_97_2

127. Galactitol transport via diffusion (extracellular to periplasm)
   Galactitol [extracellular space] <-> Galactitol [periplasm]
   Genes: k141_110_60 or k141_134_41 or k141_186_22 or k141_24_21 or k141_97_2

128. D-galacturonate transport via diffusion (extracellular to periplasm)
   D-Galacturonate [extracellular space] <-> D-Galacturonate [periplasm]
   Genes: k141_110_60 or k141_134_41 or k141_186_22 or k141_24_21 or k141_97_2

129. D-galactose transport via diffusion (extracellular to periplasm)
   D-Galactose [extracellular space] <-> D-Galactose [periplasm]
   Genes: k141_110_60 or k141_134_41 or k141_186_22 or k141_24_21 or k141_97_2

130. D-glucosamine 6-phosphate transport via diffusion (extracellular to periplasm)
   D-Glucosamine 6-phosphate [extracellular space] <-> D-Glucosamine 6-phosphate [periplasm]
   Genes: k141_110_60 or k141_134_41 or k141_186_22 or k141_24_21 or k141_97_2

131. D-glucosamine transport via diffusion (extracellular to periplasm)
   D-Glucosamine [extracellular space] <-> D-Glucosamine [periplasm]
   Genes: k141_110_60 or k141_134_41 or k141_186_22 or k141_24_21 or k141_97_2

132. Gamma-butyrobetaine transport via diffusion (extracellular to periplasm)
   Gamma-butyrobetaine [extracellular space] <-> Gamma-butyrobetaine [periplasm]
   Genes: k141_110_60 or k141_134_41 or k141_186_22 or k141_24_21

133. GDP transport via diffusion (extracellular to periplasm)
   GDP [extracellular space] <-> GDP [periplasm]
   Genes: k141_110_60 or k141_134_41 or k141_186_22 or k141_24_21 or k141_97_2

134. D-gluconate transport via diffusion (extracellular to periplasm)
   D-Gluconate [extracellular space] <-> D-Gluconate [periplasm]
   Genes: k141_110_60 or k141_134_41 or k141_186_22 or k141_24_21 or k141_97_2

135. D-glucarate transport via diffusion (extracellular to periplasm)
   D-Glucarate [extracellular space] <-> D-Glucarate [periplasm]
   Genes: k141_110_60 or k141_134_41 or k141_186_22 or k141_24_21 or k141_97_2

136. D-glucuronate 1-phosphate transport via diffusion (extracellular to periplasm)
   D-Glucuronate 1-phosphate [extracellular space] <-> D-Glucuronate 1-phosphate [periplasm]
   Genes: k141_110_60 or k141_134_41 or k141_186_22 or k141_24_21 or k141_97_2

137. D-glucuronat transport via diffusion (extracellular to periplasm)
   D-Glucuronate [extracellular space] <-> D-Glucuronate [periplasm]
   Genes: k141_110_60 or k141_134_41 or k141_186_22 or k141_24_21 or k141_97_2

138. Glucose transport via diffusion (extracellular to periplasm)
   D-Glucose [extracellular space] <-> D-Glucose [periplasm]
   Genes: k141_110_60 or k141_134_41 or k141_186_22 or k141_24_21

139. L-glutamine transport via diffusion (extracellular to periplasm)
   L-Glutamine [extracellular space] <-> L-Glutamine [periplasm]
   Genes: k141_110_60 or k141_134_41 or k141_186_22 or k141_24_21 or k141_97_2

140. L-glutamate transport via diffusion (extracellular to periplasm)
   L-Glutamate [extracellular space] <-> L-Glutamate [periplasm]
   Genes: k141_110_60 or k141_134_41 or k141_186_22 or k141_24_21 or k141_97_2

Subsystem: Transport, Outer Membrane Porin